One subsystem of AGORA2 Salmonella enterica subsp enterica serovar Agona str 62 H 72, a genome-scale metabolic model of Salmonella enterica subsp enterica serovar Agona str 62 H 72, version 2.01: 30 reactions and 32 genes.

1. 3-deoxy-D-manno-octulosonic-acid 8-phosphate synthease, reversible, EC 2.5.1.55
   D-Arabinose 5-phosphate + H2O + Phosphoenolpyruvate <-> 3-Deoxy-D-manno-octulosonate 8-phosphate + phosphate  (cytosol)
   Genes: SA62_RS14025
   MetaNetX MNXR3176

2. 3-deoxy-manno-octulosonate-8-phosphatase, EC 3.1.3.45
   H2O + 3-Deoxy-D-manno-octulosonate 8-phosphate -> 3-Deoxy-D-manno-2-octulosonate + phosphate  (cytosol)
   Genes: SA62_RS10995
   MetaNetX MNXR3175

3. 3-deoxy-manno-octulosonate cytidylyltransferase, EC 2.7.7.38
   CTP + 3-Deoxy-D-manno-2-octulosonate -> CMP-3-deoxy-D-manno-octulosonate + Diphosphate  (cytosol)
   Genes: (SA62_RS18235 or WP_000011576.1) or (WP_000922422.1 or SA62_RS27105)
   MetaNetX MNXR69298

4. 3-deoxy-D-manno-octulosonic acid transferase, EC 2.4.99.13
   CMP-3-deoxy-D-manno-octulosonate + KDO-lipid IV(A) <-> CMP + H+ + KDO(2)-lipid IV(A)  (cytosol)
   MetaNetX MNXR3620

5. Endotoxin Synthesis (lauroyl transferase), EC 2.3.1.-
   Dodecanoyl-ACP (n-C12:0ACP) + KDO(2)-lipid IV(A) -> acyl carrier protein + KDO(2)-lipid IV(A) with laurate  (cytosol)
   Genes: WP_000163972.1 or SA62_RS08175 or SA62_RS14550 or SA62_RS19490
   MetaNetX MNXR37169

6. Endotoxin Synthesis (myristoyl transferase), EC 2.3.1.-
   KDO(2)-lipid IV(A) with laurate + Myristoyl-ACP (n-C14:0ACP) -> acyl carrier protein + KDO(2)-lipid (A)  (cytosol)
   Genes: WP_000448398.1
   MetaNetX MNXR26675

7. heptosyltransferase I (LPS core synthesis), EC 2.4.1.-
   ADP-L-glycero-D-manno-heptose + KDO(2)-lipid (A) -> ADP + H+ + heptosyl-kdo2-lipidA  (cytosol)
   Genes: SA62_RS15750
   MetaNetX MNXR2941

8. heptosyltransferase II (LPS core synthesis), EC 2.4.1.-
   ADP-L-glycero-D-manno-heptose + heptosyl-kdo2-lipidA -> ADP + H+ + heptosyl-heptosyl-kdo2-lipidA  (cytosol)
   Genes: SA62_RS15755
   MetaNetX MNXR2942

9. LPS heptose kinase I (LPS core synthesis), EC 2.7.1.166
   ATP + heptosyl-heptosyl-kdo2-lipidA -> ADP + H+ + phospho-heptosyl-heptosyl-kdo2-lipidA  (cytosol)
   Genes: SA62_RS15710
   MetaNetX MNXR69227

10. heptosyltransferase III (LPS core synthesis), EC 2.4.1.-
   ADP-L-glycero-D-manno-heptose + phospho-heptosyl-heptosyl-kdo2-lipidA -> ADP + H+ + heptosyl-phospho-heptosyl-heptosyl-kdo2-lipidA  (cytosol)
   Genes: SA62_RS15700
   MetaNetX MNXR83108

11. LPS heptose kinase II (LPS core synthesis), EC 2.7.1.167
   ATP + heptosyl-phospho-heptosyl-heptosyl-kdo2-lipidA -> ADP + H+ + phospho-heptosyl-phospho-heptosyl-heptosyl-kdo2-lipidA  (cytosol)
   Genes: SA62_RS15730
   MetaNetX MNXR69228

12. 3-deoxy-D-manno-octulosonic acid transferase III (LPS core biosynthesis), EC 2.4.99.12
   CMP-3-deoxy-D-manno-octulosonate + phospho-heptosyl-phospho-heptosyl-heptosyl-kdo2-lipidA -> CMP + H+ + kdo-phospho-heptosyl-phospho-heptosyl-heptosyl-kdo2-lipidA  (cytosol)
   Genes: SA62_RS15735
   MetaNetX MNXR69478

13. rhamnosyltransferase I (LPS core biosynthesis), EC 2.4.1.-
   dTDP-L-rhamnose + kdo-phospho-heptosyl-phospho-heptosyl-heptosyl-kdo2-lipidA -> dTDP + H+ + inner core oligosaccharide lipid A (E coli)  (cytosol)
   MetaNetX MNXR94267

14. glucosyltransferase I (LPS core synthesis), EC 2.4.1.-
   inner core oligosaccharide lipid A (E coli) + UDPglucose -> glucosyl-inner core oligosaccharide lipid A + H+ + UDP  (cytosol)
   Genes: SA62_RS15705
   MetaNetX MNXR94192

15. galactosyltransferase I (LPS core synthesis), EC 2.4.1.-
   glucosyl-inner core oligosaccharide lipid A + UDPglucose -> galactosyl-glucosyl-inner core oligosaccharide lipid A + H+ + UDP  (cytosol)
   Genes: SA62_RS15715
   MetaNetX MNXR69104

16. glucosyltransferase II (LPS core synthesis), EC 2.4.1.-
   galactosyl-glucosyl-inner core oligosaccharide lipid A + UDPglucose -> glucosyl-galactosyl-glucosyl-inner core oligosaccharide lipid A + H+ + UDP  (cytosol)
   MetaNetX MNXR69158

17. glucosyltransferase III (LPS core synthesis), EC 2.4.1.-
   glucosyl-galactosyl-glucosyl-inner core oligosaccharide lipid A + UDPglucose -> glucosyl-glucosyl-galactosyl-glucosyl-inner core oligosaccharide lipid A + H+ + UDP  (cytosol)
   MetaNetX MNXR69159

18. heptosyltransferase IV (LPS core synthesis), EC 2.4.1.56
   ADP-L-glycero-D-manno-heptose + glucosyl-glucosyl-galactosyl-glucosyl-inner core oligosaccharide lipid A -> ADP + core oligosaccharide lipid A + H+  (cytosol)
   Genes: SA62_RS15740
   MetaNetX MNXR83109

19. 3-deoxy-D-manno-octulosonic acid transferase, EC 2.4.99.12
   CMP-3-deoxy-D-manno-octulosonate + 2,3,23-Tetrakis(beta-hydroxymyristoyl)-D-glucosaminyl-1,6-beta-D-glucosamine 1,4-bisphosphate -> CMP + H+ + KDO-lipid IV(A)  (cytosol)
   MetaNetX MNXR3619

20. sedoheptulose 7-phosphate isomerase (reversible), EC 5.3.1.-
   Sedoheptulose 7-phosphate <-> D-Glycero-D-manno-heptose 7-phosphate  (cytosol)
   MetaNetX MNXR19002

21. D-glycero-D-manno-heptose 7-phosphate kinase, EC 2.7.1.167, 2.7.7.70
   ATP + D-Glycero-D-manno-heptose 7-phosphate -> ADP + D-Glycero-D-manno-heptose 1,7-bisphosphate + H+  (cytosol)
   MetaNetX MNXR58824

22. D-glycero-D-manno-heptose 1,7-bisphosphate phosphatase, EC 3.1.3.82, 3.1.3.83
   D-Glycero-D-manno-heptose 1,7-bisphosphate + H2O -> D-Glycero-D-manno-heptose 1-phosphate + phosphate  (cytosol)
   Genes: SA62_RS27230 or WP_000830109.1
   MetaNetX MNXR2786

23. D-glycero-D-manno-hepose 1-phosphate adenyltransferase, EC 2.7.1.167, 2.7.7.70
   ATP + D-Glycero-D-manno-heptose 1-phosphate + H+ -> ADP-D-glycero-D-manno-heptose + Diphosphate  (cytosol)
   MetaNetX MNXR74523

24. ADP-D-glycero-D-manno-heptose epimerase, EC 5.1.3.20
   ADP-D-glycero-D-manno-heptose -> ADP-L-glycero-D-manno-heptose  (cytosol)
   Genes: SA62_RS15760
   MetaNetX MNXR74422

25. dTDP-4-dehydrorhamnose reductase, reversible, EC 1.1.1.133
   dTDP-4-dehydro-6-deoxy-L-mannose(2-) + H+ + NADPH <-> dTDP-L-rhamnose + NADP+  (cytosol)
   Genes: SA62_RS19905 or SA62_RS19905
   MetaNetX MNXR69950

26. UDP-3-O-acetylglucosamine deacetylase, EC 3.5.1.108
   H2O + UDP-3-O-(3-hydroxytetradecanoyl)-N-acetylglucosamine -> Acetate + UDP-3-O-(3-hydroxytetradecanoyl)-D-glucosamine  (cytosol)
   Genes: WP_000595487.1 or SA62_RS23945
   MetaNetX MNXR56025

27. UDP-3-O-(3-hydroxymyristoyl)glucosamine acyltransferase, EC 2.3.1.191
   (R)-3-Hydroxytetradecanoyl-[acyl-carrier protein] + UDP-3-O-(3-hydroxytetradecanoyl)-D-glucosamine -> acyl carrier protein + H+ + UDP-2,3-bis(3-hydroxytetradecanoyl)glucosamine  (cytosol)
   Genes: SA62_RS27125
   MetaNetX MNXR38093

28. Lipid A disaccaride synthase, EC 2.4.1.182
   2,3-Bis(3-hydroxytetradecanoyl)-beta-D-glucosaminyl 1-phosphate + UDP-2,3-bis(3-hydroxytetradecanoyl)glucosamine -> H+ + Lipid A Disaccharide + UDP  (cytosol)
   Genes: SA62_RS27140 or WP_000741214.1
   MetaNetX MNXR55674

29. Tetraacyldisaccharide 4kinase, EC 2.7.1.130
   ATP + Lipid A Disaccharide -> ADP + H+ + 2,3,23-Tetrakis(beta-hydroxymyristoyl)-D-glucosaminyl-1,6-beta-D-glucosamine 1,4-bisphosphate  (cytosol)
   Genes: SA62_RS18220 or WP_000561696.1
   MetaNetX MNXR5010

30. UDP-sugar hydrolase, EC 3.6.1.45
   H2O + UDP-2,3-bis(3-hydroxytetradecanoyl)glucosamine -> 2 H+ + 2,3-Bis(3-hydroxytetradecanoyl)-beta-D-glucosaminyl 1-phosphate + UMP  (cytosol)
   Genes: SA62_RS17640
   MetaNetX MNXR5314

Subsystem: Lipopolysaccharide biosynthesis